# Cardiolipin Biosynthesis CL(16:0/18:0/18:1(11Z)/18:3(6Z,9Z,12Z)) (SMP0083578, PW084596)

Organism: Caenorhabditis elegans
Category: Metabolic

## Description
Cardiolipin (CL) is an important component of the inner mitochondrial membrane where it constitutes about 20% of the total lipid composition. It is essential for the optimal function of numerous enzymes that are involved in mitochondrial energy metabolism (Wikipedia). Cardiolipin biosynthesis occurs mainly in the mitochondria, but there also exists an alternative synthesis route for CDP-diacylglycerol that takes place in the endoplasmic reticulum. This second route may supplement this pathway. All membrane-localized enzymes are coloured dark green in the image. First, dihydroxyacetone phosphate (or glycerone phosphate) from glycolysis is used by the cytosolic enzyme glycerol-3-phosphate dehydrogenase [NAD(+)] to synthesize sn-glycerol 3-phosphate. Second, the mitochondrial outer membrane enzyme glycerol-3-phosphate acyltransferase esterifies an acyl-group to the sn-1 position of sn-glycerol 3-phosphate to form 1-acyl-sn-glycerol 3-phosphate (lysophosphatidic acid or LPA). Third, the enzyme 1-acyl-sn-glycerol-3-phosphate acyltransferase converts LPA into phosphatidic acid (PA or 1,2-diacyl-sn-glycerol 3-phosphate) by esterifying an acyl-group to the sn-2 position of the glycerol backbone. PA is then transferred to the inner mitochondrial membrane to continue cardiolipin synthesis. Fourth, magnesium-dependent phosphatidate cytidylyltransferase catalyzes the conversion of PA into CDP-diacylglycerol. Fifth, CDP-diacylglycerol--glycerol-3-phosphate 3-phosphatidyltransferase synthesizes phosphatidylglycerophosphate (PGP). Sixth, phosphatidylglycerophosphatase and protein-tyrosine phosphatase dephosphorylates PGP to form phosphatidylglycerol (PG). Last, cardiolipin synthase catalyzes the synthesis of cardiolipin by transferring a phosphatidyl group from a second CDP-diacylglycerol to PG.

## Reactions
1. NADH + Dihydroxyacetone phosphate + Hydrogen Ion => NAD + Glycerol 3-phosphate; catalysed by Glycerol-3-phosphate dehydrogenase [NAD(+)], cytoplasmic (gpdh-2)
2. Palmityl-CoA + Glycerol 3-phosphate => Coenzyme A + LPA(16:0/0:0); catalysed by Probable glycerol-3-phosphate acyltransferase, mitochondrial (acl-6)
3. Stearoyl-CoA + LPA(16:0/0:0) => Coenzyme A + PA(16:0/18:0); catalysed by Putative 1-acyl-sn-glycerol-3-phosphate acyltransferase acl-1 (acl-1)
4. Transport: PA(16:0/18:0) [Mitochondrial Outer Membrane] => PA(16:0/18:0) [Mitochondrial Inner Membrane]
5. Cytidine triphosphate + PA(16:0/18:0) => CDP-DG(16:0/18:0) + Pyrophosphate; catalysed by Phosphatidate cytidylyltransferase (cdgs-1); EC 2.7.7.41
6. CDP-DG(16:0/18:0) + Glycerol 3-phosphate => Cytidine monophosphate + PGP(16:0/18:0); catalysed by CDP-diacylglycerol--glycerol-3-phosphate 3-phosphatidyltransferase (pgs-1); EC 2.7.8.5
7. Water + PGP(16:0/18:0) => PG(16:0/18:0) + Phosphate; catalysed by Uncharacterized protein (F13D11.3)
8. PG(16:0/18:0) + CDP-DG(18:1(11Z)/18:3(6Z,9Z,12Z)) => Cytidine monophosphate + CL(16:0/18:0/18:1(11Z)/18:3(6Z,9Z,12Z)); catalysed by Probable cardiolipin synthase (CMP-forming) (crls-1)

## Linked pathways
Glycolysis via Dihydroxyacetone phosphate

## Proteins
Probable glycerol-3-phosphate dehydrogenase 2 (gpdh-2, P34517); Probable cardiolipin synthase (CMP-forming) (crls-1, O01916); Uncharacterized protein (F13D11.3, Q19388); CDP-diacylglycerol--glycerol-3-phosphate 3-phosphatidyltransferase (pgs-1, Q9BL79); Phosphatidate cytidylyltransferase (cdgs-1, P53439); Putative 1-acyl-sn-glycerol-3-phosphate acyltransferase acl-1 (acl-1, Q93841); Probable glycerol-3-phosphate acyltransferase, mitochondrial (acl-6, Q22949)

## Metabolites
CDP-DG(16:0/18:0); CDP-DG(18:1(11Z)/18:3(6Z,9Z,12Z)); CL(16:0/18:0/18:1(11Z)/18:3(6Z,9Z,12Z)); Coenzyme A; Cytidine monophosphate; Cytidine triphosphate; Dihydroxyacetone phosphate; Glycerol 3-phosphate; Hydrogen Ion; LPA(16:0/0:0); NAD; NADH; PA(16:0/18:0); PG(16:0/18:0); PGP(16:0/18:0); Palmityl-CoA; Phosphate; Pyrophosphate; Stearoyl-CoA; Water

## References
PMID 22409430, PMID 28978773, PMID 26121959